Transport, extracellular in an organism or community that the file does not name
Subsystem of bin33.mdl (vicru93/Community-scale-metabolic-modelling-in-AD), a genome-scale metabolic model of an organism or community that the file does not name. It holds 8 reactions.
The model file names no subsystems; reactions are grouped by the subsystem or pathway that their identifiers have in BiGG, VMH, KEGG or MetaCyc, so a group may be only a fragment of its pathway.

1. pyruvate reversible transport via proton symport (rxn05469_c0)
   Pyruvate [extracellular space] + H+ [extracellular space] ⇌ Pyruvate [cytosol] + H+ [cytosol]

2. Ammonia transport via diffusion (rxn05466_c0)
   NH3 [extracellular space] ⇌ NH3 [cytosol]

3. Methanol diffusion (rxn10570_c0)
   Methanol [extracellular space] ⇌ Methanol [cytosol]

4. h2s transport (periplasm) (rxn08689_c0)
   H2S [cytosol] ⇌ H2S [extracellular space]

5. nitrite transport in via proton symport, reversible (rxn05625_c0)
   H+ [extracellular space] + Nitrite [extracellular space] → Nitrite [cytosol] + H+ [cytosol]

6. S-adenosylmethionine permease SAM3 (rxn09696_c0)
   S-Adenosyl-L-methionine [extracellular space] + H+ [extracellular space] → S-Adenosyl-L-methionine [cytosol] + H+ [cytosol]

7. Thiamine transporter (rxn09657_c0)
   H+ [extracellular space] + Thiamin [extracellular space] → Thiamin [cytosol] + H+ [cytosol]

8. NADP transporter (rxn13360_c0)
   NADP [extracellular space] → NADP [cytosol]